# Atrazine degradation - Burkholderia pseudomallei 668
KEGG pathway bpd00791
Organism: Burkholderia pseudomallei 668 (Prokaryotes > Bacteria > Betaproteobacteria > Burkholderia)
Genes are placed on KEGG's reference pathway by orthology. The organism may not use every step.
Class: Metabolism > Xenobiotics biodegradation and metabolism

## Reactions
  Urea => CO2. Urea + H2O <=> CO2 + 2 Ammonia (R00131, EC 3.5.1.5). Catalysed by urease subunit alpha: ureC (BURPS668_3076); urease subunit beta: ureB (BURPS668_3075); urease subunit gamma: ureA (BURPS668_3074).
  Urea => Urea-1-carboxylate. ATP + Urea + HCO3- <=> ADP + Orthophosphate + Urea-1-carboxylate (R00774, EC 6.3.4.6). Catalysed by urea/guanidine carboxylase: BURPS668_A0363.
  Urea => HCO3-. Urea + 2 H2O <=> HCO3- + 2 Ammonia (R13420, EC 3.5.1.5). Catalysed by urease subunit alpha: ureC; urease subunit beta: ureB; urease subunit gamma: ureA.
  ATP + Guanidine + HCO3- <=> ADP + Orthophosphate + Carboxyguanidine (R13626, EC 6.3.4.26). Catalysed by urea/guanidine carboxylase: BURPS668_A0363.
